SRR9220469.asm1 (Gibbons-Lab/2021_microbiome_course_data): Nucleotide Metabolism
Organism: an organism or community that the file does not name
12 reactions and 13 genes.
The model file names no subsystems; reactions are grouped by the subsystem or pathway that their identifiers have in BiGG, VMH, KEGG or MetaCyc, so a group may be only a fragment of its pathway.

- AMP + Inorganic triphosphate <=> ADP + Diphosphate in the cytosol. Adenylate kinase (Inorganic triphosphate) (EC 2.7.4.3), encoded by k141_19_285.
- AMP + Inorganic triphosphate <=> ADP + Diphosphate in the cytosol. Adenylate kinase (Inorganic triphosphate), encoded by k141_19_285.
- 5-amino-1-(5-phospho-D-ribosyl)imidazole + ATP + Bicarbonate => 5-amino-1-(5-phospho-D-ribosyl)imidazole-4-carboxylate + ADP + H+ + Phosphate in the cytosol. NCAIR synthetase and NCAIR mutase, encoded by k141_1_51 and k141_1_52.
- L-Aspartate + Carbamoyl phosphate => N-Carbamoyl-L-aspartate + H+ + Phosphate in the cytosol. Aspartate carbamoyltransferase, encoded by k141_1_331.
- ATP + Pyridoxamine => ADP + Pyridoxamine 5'-phosphate + H+ in the cytosol. ATP pyridoxal 5'-phosphotransferase, encoded by k141_15_184.
- ATP + Ammonium + UTP => ADP + CTP + 2 H+ + Phosphate in the cytosol. CTP synthase  NH3 (EC 6.3.4.2), encoded by k141_1_274.
- (S)-Dihydroorotate + NAD+ => H+ + NADH + Orotate in the cytosol. Dihydoorotic acid dehydrogenase NAD, encoded by k141_1_336.
- ATP + Deoxyribose => 2-Deoxy-D-ribose 5-phosphate + ADP + H+ in the cytosol. Deoxyribokinase, encoded by k141_9_31.
- ATP + L-Glutamate + TRNA (Glu) => AMP + L-Glutamyl-tRNA(Glu) + Diphosphate in the cytosol. Glutamyl-tRNA synthetase, encoded by k141_19_114.
- 5-Methylcytosine + H2O + H+ => Ammonium + Thymine in the cytosol. 5-Methylcytosine aminohydrolase (EC 3.5.4.1), encoded by k141_10_11 or k141_1_119.
- DTTP + NAD+ <=> DTDP + NADP+ + H+ in the cytosol. NAD kinase dTTP, encoded by k141_1_499.
- Cytidine + ITP => CMP + IDP + H+ in the cytosol. ITP cytidine 5'-phosphotransferase, encoded by k141_1_435.